Cobalamin synthesis in Aromatoleum aromaticum EbN1
Subsystem of Azoarcus_sp._EbN1_SEED_model (yw595/SEED), a genome-scale metabolic model of Aromatoleum aromaticum EbN1. It holds 6 reactions and 6 genes.

- GTP + H+ + Adenosyl cobinamide phosphate <=> PPi + Adenosylcobinamide-GDP in the cytosol. Adenosyl cobinamide phosphate guanyltransferase (EC 2.7.7.62), encoded by peg.1266.
- alpha-Ribazole + Adenosylcobinamide-GDP <=> GMP + Calomide in the cytosol. Adenosylcobalamin 5'-phosphate synthase (EC 2.7.8.26), encoded by peg.1263.
- H+ + L-Threonine phosphate => CO2 + (R)-1-Aminopropan-2-yl phosphate in the cytosol. L-threonine-O-3-phosphate carboxy-lyase (EC 4.1.1.81), encoded by peg.1346.
- 4 H2O + 4 ATP + 4 L-Glutamine + Adenosyl cobyrinate diamide <=> 4 ADP + 4 Phosphate + 4 L-Glutamate + 4 H+ + Adenosylcobyric acid in the cytosol. adenosylcobyric acid synthase (glutamine-hydrolysing) (EC 6.3.5.10), encoded by peg.336.
- Nicotinate ribonucleotide + Dimethylbenzimidazole <=> H+ + Niacin + alpha-Ribazole 5'-phosphate in the cytosol. Nicotinate-nucleotide:dimethylbenzimidazole (EC 2.4.2.21), encoded by peg.1265.
- H2O + alpha-Ribazole 5'-phosphate => Phosphate + H+ + alpha-Ribazole in the cytosol. alpha-ribazole 5-phosphate phosphatase (EC 3.1.3.73), encoded by peg.1262.

Genes: peg.1263, peg.1262, peg.1266, peg.1346, peg.336, peg.1265